A KEGG organism pathway
Organism: Xanthomonas citri pv. citri mf20 (Prokaryotes > Bacteria > other Gammaproteobacteria > Xanthomonas) (part 2 of 3)
Projected from a reference pathway through KEGG orthologs, so not all of it need apply to this organism.

Reaction sequence 16:
(5) 2-Polyprenyl-6-hydroxyphenol <=> 2-Polyprenyl-6-methoxyphenol. 2-Polyprenyl-6-hydroxyphenol + S-Adenosyl-L-methionine <=> 2-Polyprenyl-6-methoxyphenol + S-Adenosyl-L-homocysteine (R08769, EC 2.1.1.222). Catalysed by 2-polyprenyl-6-hydroxyphenyl methylase / 3-demethylubiquinone-9 3-methyltransferase: J172_02540.
(6) 2-Polyprenyl-6-methoxyphenol <=> 2-Methoxy-6-all-trans-polyprenyl-1,4-benzoquinol. 2-Polyprenyl-6-methoxyphenol + Oxygen <=> 2-Methoxy-6-all-trans-polyprenyl-1,4-benzoquinol + H2O (R12658, EC 1.14.13.-). Catalysed by 2-octaprenyl-6-methoxyphenol hydroxylase: J172_00990.
(7) 2-Methoxy-6-all-trans-polyprenyl-1,4-benzoquinol <=> 5-Methoxy-2-methyl-3-(all-trans-polyprenyl)benzene-1,4-diol. S-Adenosyl-L-methionine + 2-Methoxy-6-all-trans-polyprenyl-1,4-benzoquinol <=> S-Adenosyl-L-homocysteine + 5-Methoxy-2-methyl-3-(all-trans-polyprenyl)benzene-1,4-diol (R09737, EC 2.1.1.201). Catalysed by demethylmenaquinone methyltransferase / 2-methoxy-6-polyprenyl-1,4-benzoquinol methylase: J172_00755.
(8) 5-Methoxy-2-methyl-3-(all-trans-polyprenyl)benzene-1,4-diol <=> 3-Demethylubiquinol. 5-Methoxy-2-methyl-3-(all-trans-polyprenyl)benzene-1,4-diol + Reduced acceptor + Oxygen <=> 3-Demethylubiquinol + Acceptor + H2O (R12067, EC 1.14.99.60). Catalysed by 3-demethoxyubiquinol 3-hydroxylase: J172_00991; 3-demethoxyubiquinol 3-hydroxylase: J172_00600.
(9) 3-Demethylubiquinol <=> Ubiquinol. S-Adenosyl-L-methionine + 3-Demethylubiquinol <=> S-Adenosyl-L-homocysteine + Ubiquinol (R12657, EC 2.1.1.64). Catalysed by 2-polyprenyl-6-hydroxyphenyl methylase / 3-demethylubiquinone-9 3-methyltransferase: J172_02540.

Reaction sequence 17 (genes listed for only part of it):
(1) D-Glucose 1-phosphate <=> ADP-glucose. Reaction R00948. No gene is listed for this step.
(2) ADP-glucose <=> Amylose. ADP-glucose + Amylose <=> ADP + Amylose (R02421, EC 2.4.1.21). Catalysed by starch synthase: J172_00539.
(3) Amylose <=> Starch (R02110, EC 2.4.1.18). Catalysed by 1,4-alpha-glucan branching enzyme: J172_00264, J172_00540.
(4) Starch <=> Maltodextrin. Starch + n H2O <=> (n+1) Maltodextrin (R11261, EC 3.2.1.68). Catalysed by isoamylase: J172_00545, J172_03432.
(5) Maltodextrin <=> 1-alpha-D-[(1->4)-alpha-D-Glucosyl](n-1)-alpha-D-glucopyranoside (R01824, EC 5.4.99.15). Catalysed by (1->4)-alpha-D-glucan 1-alpha-D-glucosylmutase: J172_00543.
(6) 1-alpha-D-[(1->4)-alpha-D-Glucosyl](n-1)-alpha-D-glucopyranoside <=> alpha,alpha-Trehalose. 1-alpha-D-[(1->4)-alpha-D-Glucosyl](n-1)-alpha-D-glucopyranoside + H2O <=> alpha,alpha-Trehalose + Maltodextrin (R11256, EC 3.2.1.141). Catalysed by maltooligosyltrehalose trehalohydrolase: J172_00541.

Reaction sequence 18 (genes listed for only part of it):
(1) Ammonia <=> L-Glutamine. ATP + L-Glutamate + Ammonia <=> ADP + Orthophosphate + L-Glutamine (R00253, EC 6.3.1.2). Catalysed by glutamine synthetase: J172_00312, J172_02645, J172_02647.
(2) L-Glutamine <=> Carbamoyl phosphate. 2 ATP + L-Glutamine + HCO3- + H2O <=> 2 ADP + Orthophosphate + L-Glutamate + Carbamoyl phosphate (R00575, EC 6.3.5.5). Catalysed by carbamoyl-phosphate synthase large subunit: J172_02010; carbamoyl-phosphate synthase small subunit: J172_02008.
(3) Carbamoyl phosphate <=> L-Citrulline. Reaction R01398. No gene is listed for this step.
(4) L-Citrulline <=> N-(L-Arginino)succinate. ATP + L-Citrulline + L-Aspartate <=> AMP + Diphosphate + N-(L-Arginino)succinate (R01954, EC 6.3.4.5). Catalysed by argininosuccinate synthase: J172_02515.
(5) N-(L-Arginino)succinate <=> L-Arginine. N-(L-Arginino)succinate <=> Fumarate + L-Arginine (R01086, EC 4.3.2.1). Catalysed by argininosuccinate lyase: J172_02509.
(6) L-Arginine <=> CO2 + Ammonia. Reaction R13308. No gene is listed for this step.

Reaction sequence 19 (genes listed for only part of it):
(1) Dimethylallyl diphosphate + Isopentenyl diphosphate <=> Geranyl diphosphate. Dimethylallyl diphosphate + Isopentenyl diphosphate <=> Diphosphate + Geranyl diphosphate (R01658, EC 2.5.1.1). Catalysed by farnesyl diphosphate synthase: J172_02935.
(2) Geranyl diphosphate + Isopentenyl diphosphate <=> trans,trans-Farnesyl diphosphate. Geranyl diphosphate + Isopentenyl diphosphate <=> Diphosphate + trans,trans-Farnesyl diphosphate (R02003, EC 2.5.1.10). Catalysed by farnesyl diphosphate synthase: J172_02935.
(3) trans,trans-Farnesyl diphosphate + Isopentenyl diphosphate <=> Geranylgeranyl diphosphate. Reaction R02061. No gene is listed for this step.

Further reactions:
* 3-Oxo-OPC8-CoA <=> OPC6-CoA. OPC6-CoA + Acetyl-CoA <=> CoA + 3-Oxo-OPC8-CoA (R07891, EC 2.3.1.16). Catalysed by acetyl-CoA acyltransferase: J172_02162.
* 3-Oxo-OPC6-CoA <=> OPC4-CoA. OPC4-CoA + Acetyl-CoA <=> CoA + 3-Oxo-OPC6-CoA (R07895, EC 2.3.1.16). Catalysed by acetyl-CoA acyltransferase: J172_02162.
* 3-Oxo-OPC4-CoA <=> (+)-7-Isojasmonic acid CoA. (+)-7-Isojasmonic acid CoA + Acetyl-CoA <=> CoA + 3-Oxo-OPC4-CoA (R07899, EC 2.3.1.16). Catalysed by acetyl-CoA acyltransferase: J172_02162.
* Acetyl-CoA <=> Acetoacetyl-CoA. 2 Acetyl-CoA <=> CoA + Acetoacetyl-CoA (R00238, EC 2.3.1.16, 2.3.1.9). Catalysed by acetyl-CoA C-acetyltransferase: J172_00321, J172_01484; acetyl-CoA acyltransferase: J172_02162.
* 1,4-Dihydroxy-2-naphthoyl-CoA <=> 1,4-Dihydroxy-2-naphthoate. 1,4-Dihydroxy-2-naphthoyl-CoA + H2O <=> 1,4-Dihydroxy-2-naphthoate + CoA (R07262, EC 3.1.2.28). Catalysed by 1,4-dihydroxy-2-naphthoyl-CoA hydrolase: J172_00303.
* 2-Phosphoglycolate <=> Glycolate. 2-Phosphoglycolate + H2O <=> Glycolate + Orthophosphate (R01334, EC 3.1.3.18). Catalysed by phosphoglycolate phosphatase: J172_00682, J172_03520, J172_03797.
* Hydrogen peroxide <=> Oxygen. 2 Hydrogen peroxide <=> Oxygen + 2 H2O (R00009, EC 1.11.1.6). Catalysed by catalase: J172_01341, J172_04158, J172_04198.
* Glyoxylate + L-Glutamate <=> 2-Oxoglutarate + Glycine. Glycine + 2-Oxoglutarate <=> Glyoxylate + L-Glutamate (R00372, EC 2.6.1.-). Catalysed by 2-aminoadipate transaminase: J172_02005.
* Glycine <=> L-Serine. 5,10-Methylenetetrahydrofolate + Glycine + H2O <=> Tetrahydrofolate + L-Serine (R00945, EC 2.1.2.1). Catalysed by glycine hydroxymethyltransferase: J172_00857.
* Hydroxypyruvate <=> D-Glycerate. D-Glycerate + NAD+ <=> Hydroxypyruvate + NADH + H+ (R01388, EC 1.1.1.81). Catalysed by glyoxylate/hydroxypyruvate/2-ketogluconate reductase: J172_02897.
* Hydroxypyruvate <=> D-Glycerate. D-Glycerate + NADP+ <=> Hydroxypyruvate + NADPH + H+ (R01392, EC 1.1.1.79, 1.1.1.81). Catalysed by glyoxylate/hydroxypyruvate/2-ketogluconate reductase: J172_02897.
* Glycine <=> Ammonia. Glycine + Tetrahydrofolate + NAD+ <=> 5,10-Methylenetetrahydrofolate + Ammonia + CO2 + NADH + H+ (R01221, EC 1.4.1.27). Catalysed by glycine cleavage system P protein (glycine dehydrogenase): J172_01344; dihydrolipoyl dehydrogenase: J172_01676, J172_03834; glycine cleavage system T protein (aminomethyltransferase): J172_03238; glycine cleavage system H protein: J172_03237.
* Demethylmenaquinol <=> Menaquinol. Demethylmenaquinol + S-Adenosyl-L-methionine <=> Menaquinol + S-Adenosyl-L-homocysteine (R09736, EC 2.1.1.163). Catalysed by demethylmenaquinone methyltransferase / 2-methoxy-6-polyprenyl-1,4-benzoquinol methylase: J172_00755.
* D-Fructose 6-phosphate <=> D-Mannose 6-phosphate. D-Mannose 6-phosphate <=> D-Fructose 6-phosphate (R00772, EC 5.3.1.8). Catalysed by mannose-1-phosphate guanylyltransferase / mannose-6-phosphate isomerase: J172_03755.
* D-Mannose 6-phosphate <=> D-Mannose 1-phosphate (R01818, EC 5.4.2.8). Catalysed by phosphomannomutase / phosphoglucomutase: J172_03754, J172_04081.
* D-Mannose 1-phosphate <=> GDP-mannose. GTP + D-Mannose 1-phosphate <=> Diphosphate + GDP-mannose (R00885, EC 2.7.7.13). Catalysed by mannose-1-phosphate guanylyltransferase / mannose-6-phosphate isomerase: J172_03755.
* L-Galactose <=> L-Galactono-1,4-lactone. L-Galactose + NAD+ <=> L-Galactono-1,4-lactone + NADH + H+ (R07675, EC 1.1.1.122). Catalysed by D-threo-aldose 1-dehydrogenase: J172_00266, J172_04356.
* Anthraniloyl-CoA <=> 2-Methylquinolin-4-ol. Anthraniloyl-CoA + 2 Malonyl-CoA <=> 2-Methylquinolin-4-ol + 3 CO2 + 3 CoA (R12049, EC 2.3.1.-). Catalysed by acyl carrier protein: J172_01253, J172_04270.
* Indoleglycerol phosphate <=> Indole. Indoleglycerol phosphate <=> Indole + D-Glyceraldehyde 3-phosphate (R02340, EC 4.2.1.20). Catalysed by tryptophan synthase alpha chain: J172_02887; tryptophan synthase beta chain: J172_02889.
* L-Methionine <=> S-Adenosyl-L-methionine. Orthophosphate + Diphosphate + S-Adenosyl-L-methionine <=> ATP + L-Methionine + H2O (R00177, EC 2.5.1.6). Catalysed by S-adenosylmethionine synthetase: J172_00930.
* L-Tryptophan <=> 7-Chloro-L-tryptophan. L-Tryptophan + FADH2 + Cl- + Oxygen + H+ <=> 7-Chloro-L-tryptophan + FAD + 2 H2O (R09570, EC 1.14.19.9). Catalysed by tryptophan 7-halogenase: J172_03171, J172_04217, J172_04445.
* Prephenate <=> L-Arogenate. Oxaloacetate + L-Arogenate <=> L-Aspartate + Prephenate (R01731, EC 2.6.1.57). Catalysed by aromatic-amino-acid transaminase: J172_00230.
* L-Arogenate <=> L-Phenylalanine. L-Arogenate <=> L-Phenylalanine + H2O + CO2 (R00691, EC 4.2.1.51, 4.2.1.91). Catalysed by cyclohexadienyl dehydratase: J172_00710; chorismate mutase / prephenate dehydratase: J172_01793.
* O-Acetyl-L-serine + Hydrogen sulfide <=> L-Cysteine. O-Acetyl-L-serine + Hydrogen sulfide <=> L-Cysteine + Acetate (R00897, EC 2.5.1.47). Catalysed by cysteine synthase: J172_03515, J172_03803.
* L-Glutamate + L-Cysteine => gamma-L-Glutamyl-L-cysteine. ATP + L-Glutamate + L-Cysteine <=> ADP + Orthophosphate + gamma-L-Glutamyl-L-cysteine (R00894, EC 6.3.2.2). Catalysed by glutamate---cysteine ligase: J172_00842.
* L-Histidine => Hercynine. L-Histidine + 3 S-Adenosyl-L-methionine + H+ <=> Hercynine + 3 S-Adenosyl-L-homocysteine (R01169, EC 2.1.1.44). Catalysed by L-histidine Nalpha-methyltransferase: J172_00293.
* trans,trans-Farnesyl diphosphate <=> di-trans,poly-cis-Undecaprenyl diphosphate. trans,trans-Farnesyl diphosphate + 8 Isopentenyl diphosphate <=> di-trans,poly-cis-Undecaprenyl diphosphate + 8 Diphosphate (R06447, EC 2.5.1.31). Catalysed by undecaprenyl diphosphate synthase: J172_01554.
* trans,trans-Farnesyl diphosphate <=> all-trans-Octaprenyl diphosphate. trans,trans-Farnesyl diphosphate + 5 Isopentenyl diphosphate <=> all-trans-Octaprenyl diphosphate + 5 Diphosphate (R09248, EC 2.5.1.90). Catalysed by octaprenyl-diphosphate synthase: J172_03082.
* Acyl-carrier protein + Malonyl-CoA <=> Malonyl-[acyl-carrier protein]. Malonyl-CoA + Acyl-carrier protein <=> CoA + Malonyl-[acyl-carrier protein] (R01626, EC 2.3.1.39). Catalysed by [acyl-carrier-protein] S-malonyltransferase: J172_00679, J172_01251.
* Acetyl-CoA <=> Malonyl-CoA. ATP + Acetyl-CoA + HCO3- <=> ADP + Orthophosphate + Malonyl-CoA (R00742, EC 6.4.1.2). Catalysed by acetyl-CoA carboxylase, biotin carboxylase subunit: J172_00642; acetyl-CoA carboxylase carboxyl transferase subunit alpha: J172_01542; acetyl-CoA carboxylase carboxyl transferase subunit beta: J172_02886; acetyl-CoA carboxylase biotin carboxyl carrier protein: J172_00644.
* Acetaldehyde <=> Acetate. Acetaldehyde + NAD+ + H2O <=> Acetate + NADH + H+ (R00710, EC 1.2.1.3). Catalysed by aldehyde dehydrogenase (NAD+): J172_01000, J172_04410.
* Acetate <=> Acetyl-CoA. ATP + Acetate + CoA <=> AMP + Diphosphate + Acetyl-CoA (R00235, EC 6.2.1.1). Catalysed by acetyl-CoA synthetase: J172_04349.
* Propanoyl-CoA + Acetyl-CoA <=> 2-Methylacetoacetyl-CoA. Propanoyl-CoA + Acetyl-CoA <=> CoA + 2-Methylacetoacetyl-CoA (R00927, EC 2.3.1.16). Catalysed by acetyl-CoA acyltransferase: J172_02162.
* cis-beta-D-Glucosyl-2-hydroxycinnamate <=> cis-2-Hydroxycinnamate. cis-beta-D-Glucosyl-2-hydroxycinnamate + H2O <=> cis-2-Hydroxycinnamate + D-Glucose (R04998, EC 3.2.1.21). Catalysed by beta-glucosidase: J172_01586, J172_01940, J172_03253, J172_04038, J172_04404.
* Acetaldehyde <=> Acetate. Acetaldehyde + NADP+ + H2O <=> Acetate + NADPH + H+ (R00711, EC 1.2.1.-). Catalysed by aldehyde dehydrogenase: J172_00234.
* Malonyl-CoA <=> Dodecanoyl-[acyl-carrier protein]. Malonyl-CoA + Acetyl-CoA <=> Dodecanoyl-[acyl-carrier protein] (R11671). Catalysed by 3-oxoacyl-[acyl-carrier protein] reductase: J172_00189, J172_00497, J172_01252, J172_02279, J172_04259; [acyl-carrier-protein] S-malonyltransferase: J172_00679, J172_01251.
* Pyruvate <=> Phosphoenolpyruvate. ATP + Pyruvate + H2O <=> AMP + Phosphoenolpyruvate + Orthophosphate (R00199, EC 2.7.9.2). Catalysed by pyruvate, water dikinase: J172_02191.
* Pyruvate <=> Phosphoenolpyruvate. ATP + Pyruvate <=> ADP + Phosphoenolpyruvate (R00200, EC 2.7.1.40). Catalysed by pyruvate kinase: J172_03519.
* Pyruvate <=> Acetyl-CoA. Pyruvate + CoA + NAD+ <=> Acetyl-CoA + CO2 + NADH + H+ (R00209, EC 1.2.1.104). Catalysed by pyruvate dehydrogenase E1 component: J172_00689; dihydrolipoyl dehydrogenase: J172_01676, J172_03834; pyruvate dehydrogenase E2 component (dihydrolipoyllysine-residue acetyltransferase): J172_03836.
* Feruloyl-CoA <=> 4-Hydroxy-3-methoxyphenyl-beta-hydroxypropanoyl-CoA. Feruloyl-CoA + H2O <=> 4-Hydroxy-3-methoxyphenyl-beta-hydroxypropanoyl-CoA (R05772, EC 4.1.2.61). Catalysed by feruloyl-CoA hydratase/lyase: J172_01001.
* 4-Hydroxy-3-methoxyphenyl-beta-hydroxypropanoyl-CoA <=> 4-Hydroxy-3-methoxy-benzaldehyde. 4-Hydroxy-3-methoxyphenyl-beta-hydroxypropanoyl-CoA <=> 4-Hydroxy-3-methoxy-benzaldehyde + Acetyl-CoA (R05773, EC 4.1.2.61). Catalysed by feruloyl-CoA hydratase/lyase: J172_01001.
* Sinapyl alcohol <=> Syringyl lignin (R03919, EC 1.11.1.21). Catalysed by catalase-peroxidase: J172_01434.
* Dopamine <=> 3,4-Dihydroxyphenylacetaldehyde. Dopamine + H2O + Oxygen <=> 3,4-Dihydroxyphenylacetaldehyde + Ammonia + Hydrogen peroxide (R04300, EC 1.4.3.4). Catalysed by monoamine oxidase: J172_03601.
* L-Tyrosine <=> 3-(4-Hydroxyphenyl)pyruvate. L-Tyrosine + 2-Oxoglutarate <=> 3-(4-Hydroxyphenyl)pyruvate + L-Glutamate (R00734, EC 2.6.1.57, 2.6.1.9). Catalysed by histidinol-phosphate aminotransferase: J172_01771, J172_01977, J172_03598; aromatic-amino-acid transaminase: J172_00230.
* Coniferyl alcohol <=> Guaiacyl lignin (R02596, EC 1.11.1.21). Catalysed by catalase-peroxidase: J172_01434.
* 4-Coumaryl alcohol <=> p-Hydroxyphenyl lignin (R04007, EC 1.11.1.21). Catalysed by catalase-peroxidase: J172_01434.
* Dimethylallyl diphosphate <=> tRNA containing 6-isopentenyladenosine. Dimethylallyl diphosphate + tRNA adenine <=> Diphosphate + tRNA containing 6-isopentenyladenosine (R01122, EC 2.5.1.75). Catalysed by tRNA dimethylallyltransferase: J172_01880.
* Dimethylallyl diphosphate <=> 1-Hydroxy-2-methyl-2-butenyl 4-diphosphate. Dimethylallyl diphosphate + 2 Oxidized ferredoxin + H2O <=> 1-Hydroxy-2-methyl-2-butenyl 4-diphosphate + 2 Reduced ferredoxin + 2 H+ (R08210, EC 1.17.7.4). Catalysed by 4-hydroxy-3-methylbut-2-en-1-yl diphosphate reductase: J172_01389.
* Menaquinone <=> Menaquinol. Menaquinone + H+ + NADH <=> Menaquinol + NAD+ (R02964, EC 1.6.5.2). Catalysed by NAD(P)H dehydrogenase (quinone): J172_00194, J172_02385; NAD(P)H dehydrogenase (quinone): J172_01053, J172_03883; NAD(P)H dehydrogenase (quinone): J172_00449.
* 2,3-Dihydroxybenzoate <=> Enterochelin. 6 ATP + 3 2,3-Dihydroxybenzoate + 3 L-Serine <=> Enterochelin + 6 AMP + 6 Diphosphate (R07644, EC 6.3.2.14). Catalysed by L-serine---[L-seryl-carrier protein] ligase: J172_04091.
* Phylloquinol <=> Phylloquinone. Phylloquinone + NADH + H+ <=> Phylloquinol + NAD+ (R03816, EC 1.6.5.2). Catalysed by NAD(P)H dehydrogenase (quinone): J172_00194, J172_02385; NAD(P)H dehydrogenase (quinone): J172_01053, J172_03883; NAD(P)H dehydrogenase (quinone): J172_00449.
* L-Valine <=> 3-Methyl-2-oxobutanoic acid. L-Valine + Pyruvate <=> 3-Methyl-2-oxobutanoic acid + L-Alanine (R01215, EC 2.6.1.66). Catalysed by alanine-synthesizing transaminase: J172_03672.
* L-Valine <=> 3-Methyl-2-oxobutanoic acid. L-Valine + H2O + NAD+ <=> 3-Methyl-2-oxobutanoic acid + Ammonia + NADH + H+ (R01434, EC 1.4.1.9). Catalysed by leucine dehydrogenase: J172_01486.
* L-Isoleucine <=> (S)-3-Methyl-2-oxopentanoic acid. L-Isoleucine + NAD+ + H2O <=> (S)-3-Methyl-2-oxopentanoic acid + Ammonia + NADH + H+ (R02196, EC 1.4.1.9). Catalysed by leucine dehydrogenase: J172_01486.
* 2-Oxoglutarate <=> Succinyl-CoA. 2-Oxoglutarate + CoA + NAD+ <=> Succinyl-CoA + CO2 + NADH + H+ (R08549, EC 1.2.1.105). Catalysed by 2-oxoglutarate dehydrogenase E1 component: J172_01678; dihydrolipoyl dehydrogenase: J172_01676, J172_03834; 2-oxoglutarate dehydrogenase E2 component (dihydrolipoamide succinyltransferase): J172_01677.
* L-Glutamate <=> 2-Oxoglutarate. 2 L-Glutamate + NADP+ <=> L-Glutamine + 2-Oxoglutarate + NADPH + H+ (R00114, EC 1.4.1.13). Catalysed by glutamate synthase (NADPH) large chain: J172_00137; glutamate synthase (NADPH) small chain: J172_00136.
* L-Glutamate <=> L-Glutamyl 5-phosphate. ATP + L-Glutamate <=> ADP + L-Glutamyl 5-phosphate (R00239, EC 2.7.2.11). Catalysed by glutamate 5-kinase: J172_02507.
* L-Glutamate <=> N-Acetyl-L-glutamate. Acetyl-CoA + L-Glutamate <=> CoA + N-Acetyl-L-glutamate (R00259, EC 2.3.1.1). Catalysed by bifunctional N-acetylglutamate synthase/kinase: J172_02512.
* N-Acetyl-L-glutamate <=> N-Acetyl-L-glutamate 5-phosphate. ATP + N-Acetyl-L-glutamate <=> ADP + N-Acetyl-L-glutamate 5-phosphate (R02649, EC 2.7.2.8). Catalysed by bifunctional N-acetylglutamate synthase/kinase: J172_02512.
* Uroporphyrinogen I <=> Coproporphyrinogen I. Uroporphyrinogen I <=> Coproporphyrinogen I + 4 CO2 (R04972, EC 4.1.1.37). Catalysed by uroporphyrinogen decarboxylase: J172_03190.
* Heme <=> Heme O. Heme + H2O + trans,trans-Farnesyl diphosphate <=> Heme O + Diphosphate (R07411, EC 2.5.1.141). Catalysed by heme o synthase: J172_04047.
* Heme O <=> Heme A. Heme O + H2O + 2 Acceptor <=> Heme A + 2 Reduced acceptor (R07412, EC 1.17.99.9). Catalysed by heme a synthase: J172_04048.
* 3-Phospho-D-glycerate <=> 3-Phospho-D-glyceroyl phosphate. ATP + 3-Phospho-D-glycerate <=> ADP + 3-Phospho-D-glyceroyl phosphate (R01512, EC 2.7.2.3). Catalysed by phosphoglycerate kinase: J172_03521.
* 3-Phospho-D-glycerate <=> 3-Phosphonooxypyruvate. 3-Phospho-D-glycerate + NAD+ <=> 3-Phosphonooxypyruvate + NADH + H+ (R01513, EC 1.1.1.95). Catalysed by D-3-phosphoglycerate dehydrogenase / 2-oxoglutarate reductase: J172_00126, J172_01991.
* L-Serine <=> Pyruvate. L-Serine <=> Pyruvate + Ammonia (R00220, EC 4.3.1.17, 4.3.1.19). Catalysed by L-serine dehydratase: J172_03213; threonine dehydratase: J172_00492, J172_03630.
* O-Phospho-L-serine <=> 3-Phosphonooxypyruvate. O-Phospho-L-serine + 2-Oxoglutarate <=> 3-Phosphonooxypyruvate + L-Glutamate (R04173, EC 2.6.1.52). Catalysed by phosphoserine aminotransferase: J172_01792.
* L-Serine <=> L-Cysteine. L-Serine + Hydrogen sulfide <=> L-Cysteine + H2O (R00891, EC 4.2.1.22). Catalysed by cystathionine beta-synthase: J172_03779.
* L-Serine <=> L-Cystathionine. L-Serine + L-Homocysteine <=> L-Cystathionine + H2O (R01290, EC 4.2.1.22). Catalysed by cystathionine beta-synthase: J172_03779.
* L-Cystathionine <=> L-Cysteine. L-Cystathionine + H2O <=> L-Cysteine + Ammonia + 2-Oxobutanoate (R01001, EC 4.4.1.1). Catalysed by cystathionine gamma-lyase: J172_03778.
* L-Homocysteine <=> L-Methionine. 5-Methyltetrahydrofolate + L-Homocysteine <=> Tetrahydrofolate + L-Methionine (R00946, EC 2.1.1.13). Catalysed by 5-methyltetrahydrofolate--homocysteine methyltransferase: J172_01703, J172_01704.
* 2-(2'-Methylthio)ethylmalic acid <=> 3-(2'-Methylthio)ethylmalic acid (R08620, EC 4.2.1.170). Catalysed by 3-isopropylmalate/(R)-2-methylmalate dehydratase large subunit: J172_03634.
* 2-Oxo-5-methylthiopentanoic acid <=> Homomethionine. 2-Oxo-5-methylthiopentanoic acid + L-Amino acid <=> Homomethionine + 2-Oxo acid (R08622, EC 2.6.1.-). Catalysed by branched-chain amino acid aminotransferase: J172_01044.
* L-Homocysteine <=> L-Methionine. 5-Methyltetrahydropteroyltri-L-glutamate + L-Homocysteine <=> Tetrahydropteroyltri-L-glutamate + L-Methionine (R04405, EC 2.1.1.14). Catalysed by 5-methyltetrahydropteroyltriglutamate--homocysteine methyltransferase: J172_00446.
* L-Homocysteine <=> L-Methionine. S-Methyl-L-methionine + L-Homocysteine <=> 2 L-Methionine (R11063, EC 2.1.1.10). Catalysed by homocysteine S-methyltransferase: J172_01529.
* D-Glycerate <=> 2-Phospho-D-glycerate. D-Glycerate + ATP <=> 2-Phospho-D-glycerate + ADP (R08572, EC 2.7.1.165). Catalysed by glycerate 2-kinase: J172_04533.
* 2-Phospho-D-glycerate <=> Phosphoenolpyruvate. 2-Phospho-D-glycerate <=> Phosphoenolpyruvate + H2O (R00658, EC 4.2.1.11). Catalysed by enolase 1/2/3: J172_01864.
* 2-Phospho-D-glycerate <=> 3-Phospho-D-glycerate (R01518, EC 5.4.2.11). Catalysed by 2,3-bisphosphoglycerate-dependent phosphoglycerate mutase: J172_03048.
* Ammonia <=> L-Glutamine. L-Glutamine + H2O <=> L-Glutamate + Ammonia (R00256, EC 6.3.5.5). Catalysed by carbamoyl-phosphate synthase large subunit: J172_02010; carbamoyl-phosphate synthase small subunit: J172_02008.
* L-Proline <=> (S)-1-Pyrroline-5-carboxylate. L-Proline + NAD+ <=> (S)-1-Pyrroline-5-carboxylate + NADH + H+ (R01248, EC 1.5.1.2). Catalysed by pyrroline-5-carboxylate reductase: J172_03102.
* L-Proline <=> (S)-1-Pyrroline-5-carboxylate. L-Proline + NADP+ <=> (S)-1-Pyrroline-5-carboxylate + NADPH + H+ (R01251, EC 1.5.1.2). Catalysed by pyrroline-5-carboxylate reductase: J172_03102.
* L-Proline <=> (S)-1-Pyrroline-5-carboxylate. L-Proline + Quinone <=> (S)-1-Pyrroline-5-carboxylate + Hydroquinone (R01253, EC 1.5.5.2). Catalysed by RHH-type transcriptional regulator, proline utilization regulon repressor / proline dehydrogenase / delta 1-pyrroline-5-carboxylate dehydrogenase: J172_04058.
* ATP + Glycerol <=> ADP + sn-Glycerol 3-phosphate (R00847, EC 2.7.1.30). Catalysed by glycerol kinase: J172_00471.
* Links D-Glyceraldehyde and D-Glycerate. D-Glyceraldehyde + NAD+ + H2O <=> D-Glycerate + NADH + H+ (R01752, EC 1.2.1.3). Catalysed by aldehyde dehydrogenase (NAD+): J172_01000, J172_04410.
* CDP-diacylglycerol <=> Phosphatidylserine. CDP-diacylglycerol + L-Serine <=> CMP + Phosphatidylserine (R01800, EC 2.7.8.8). Catalysed by CDP-diacylglycerol---serine O-phosphatidyltransferase: J172_02196, J172_03740.
* Phosphatidylserine <=> Phosphatidylethanolamine. Phosphatidylserine <=> Phosphatidylethanolamine + CO2 (R02055, EC 4.1.1.65). Catalysed by phosphatidylserine decarboxylase: J172_02901.
* Phosphatidate <=> CDP-diacylglycerol. CTP + Phosphatidate <=> Diphosphate + CDP-diacylglycerol (R01799, EC 2.7.7.41). Catalysed by phosphatidate cytidylyltransferase: J172_00633, J172_01553.
* Phosphatidate <=> 1-Acyl-sn-glycerol 3-phosphate. Phosphatidate + CoA <=> 1-Acyl-sn-glycerol 3-phosphate + Acyl-CoA (R02241, EC 2.3.1.51). Catalysed by 1-acyl-sn-glycerol-3-phosphate acyltransferase: J172_04268.
* Phosphatidylcholine <=> 1,2-Diacyl-sn-glycerol. Phosphatidylcholine + H2O <=> 1,2-Diacyl-sn-glycerol + Choline phosphate (R01312, EC 3.1.4.3). Catalysed by phospholipase C: J172_01141, J172_03333.
* 1,2-Diacyl-sn-glycerol <=> Phosphatidate. ATP + 1,2-Diacyl-sn-glycerol <=> ADP + Phosphatidate (R02240, EC 2.7.1.107). Catalysed by diacylglycerol kinase (ATP): J172_00955.
* Phosphatidylcholine <=> (9Z,12Z,15Z)-Octadecatrienoic acid. Phosphatidylcholine + H2O <=> 1-Acyl-sn-glycero-3-phosphocholine + (9Z,12Z,15Z)-Octadecatrienoic acid (R07859, EC 3.1.1.4). Catalysed by phospholipase A1/A2: J172_01601.
* Phosphatidylcholine <=> (9Z,12Z,15Z)-Octadecatrienoic acid. Phosphatidylcholine + H2O <=> 2-Acyl-sn-glycero-3-phosphocholine + (9Z,12Z,15Z)-Octadecatrienoic acid (R07860, EC 3.1.1.32). Catalysed by phospholipase A1/A2: J172_01601.
* Phosphatidylethanolamine <=> 1,2-Diacyl-sn-glycerol. Phosphatidylethanolamine + H2O <=> 1,2-Diacyl-sn-glycerol + Ethanolamine phosphate (R02052, EC 3.1.4.3). Catalysed by phospholipase C: J172_01141, J172_03333.
* ADP <=> ATP. ATP + NDP <=> ADP + Nucleoside triphosphate (R00331, EC 2.7.4.6). Catalysed by nucleoside-diphosphate kinase: J172_02165.
* L-Glutamate 5-semialdehyde <=> L-Glutamyl 5-phosphate. L-Glutamate 5-semialdehyde + Orthophosphate + NADP+ <=> L-Glutamyl 5-phosphate + NADPH + H+ (R03313, EC 1.2.1.41). Catalysed by glutamate-5-semialdehyde dehydrogenase: J172_02506.
* N-Acetyl-L-glutamate 5-semialdehyde <=> N-Acetyl-L-glutamate 5-phosphate. N-Acetyl-L-glutamate 5-semialdehyde + Orthophosphate + NADP+ <=> N-Acetyl-L-glutamate 5-phosphate + NADPH + H+ (R03443, EC 1.2.1.38). Catalysed by N-acetyl-gamma-glutamyl-phosphate reductase: J172_02510.
* S-Adenosylmethioninamine + Putrescine <=> Spermidine. S-Adenosylmethioninamine + Putrescine <=> 5'-Methylthioadenosine + Spermidine (R01920, EC 2.5.1.16). Catalysed by spermidine synthase: J172_04093.
* sn-Glycerol 3-phosphate <=> Glycerone phosphate. sn-Glycerol 3-phosphate + NAD+ <=> Glycerone phosphate + NADH + H+ (R00842, EC 1.1.1.94). Catalysed by glycerol-3-phosphate dehydrogenase (NAD(P)+): J172_00330.

The pathway described above: Biosynthesis of secondary metabolites - Xanthomonas citri pv. citri mf20
KEGG pathway xcf01110
